Chitobiose Degradation (SMP0471475)

Organism: Neisseria mucosa ATCC 25996
Category: Metabolite Pathway / Metabolic
Propagated by homology from SMP0002056

Description
Diacetylchitobiose (also known as N,N'-diacetylchitobiose and chitobiose) is a sole source of carbon for E.coli. PTS system mannitol-specific EIICBA component facilitates the imports of diacetylchitobiose as well as the phosphorylation to diacetylchitobiose 6'-phosphate. Later on, diacetylchitobiose 6'-phosphate is hydrolyzed to N-monoacetylchitobiose 6'-phosphate, which also produce acetic acid. N-monoacetylchitobiose 6'-phosphate undergoes further hydrolyzation to form N-Acetyl-D-Glucosamine 6-Phosphate and glucosamine by monoacetylchitobiose-6-phosphate hydrolase.